Thiamine metabolism - Borreliella garinii SZ
KEGG pathway bgs00730
Organism: Borreliella garinii SZ (Prokaryotes > Bacteria > Spirochaetota > Borreliella)
Derived from the reference map by orthology, which does not show that the pathway is active here.
Class: Metabolism > Metabolism of cofactors and vitamins

Reactions:
* Thiamin monophosphate => Thiamine. Thiamin monophosphate + H2O <=> Thiamine + Orthophosphate (R02135, EC 3.1.3.100). Catalysed by ribosome biogenesis GTPase / thiamine phosphate phosphatase: X921_03825.
* Thiamin diphosphate => Thiamin monophosphate. Thiamin diphosphate + H2O <=> Thiamin monophosphate + Orthophosphate (R00615, EC 3.6.1.-). Catalysed by ribosome biogenesis GTPase / thiamine phosphate phosphatase: X921_03825.
* Thiamin diphosphate => Thiamin triphosphate. Thiamin diphosphate + ADP <=> Thiamin triphosphate + AMP (R11319, EC 2.7.4.3). Catalysed by adenylate kinase: X921_02210.
